One subsystem of Gut microbiome atlas model msp_1012, a genome-scale metabolic model of Intestinimonas massiliensis (metagenomic species pangenome msp_1012): 7 reactions.
The model file names no subsystems; reactions are grouped by the subsystem or pathway that their identifiers have in BiGG, VMH, KEGG or MetaCyc, so a group may be only a fragment of its pathway.

reaction | equation | compartment | EC | gene rule | PMID
L-Tyrosine:2-oxoglutarate aminotransferase | 2-Oxoglutarate + L-Tyrosine ⇌ L-Glutamate + p-hydroxyphenylpyruvate | cytosol | 2.6.1.1, 2.6.1.1, 2.6.1.9, 2.6.1.5, 2.6.1.57, 2.6.1.9 | - | -
2-octaprenyl-6-hydroxyphenol methylase | S-Adenosyl-L-methionine + 2-Octaprenyl-6-hydroxyphenol → S-Adenosyl-homocysteine + H+ + 2-Octaprenyl-6-methoxyphenol | cytosol | 2.1.1.64 | - | -
3-demethylubiquinone-9 3-o-methyltransferase | S-Adenosyl-L-methionine + 2-Octaprenyl-3-methyl-5-hydroxy-6-methoxy-1,4-benzoquinone ⇌ S-Adenosyl-homocysteine + Ubiquinone-8 | cytosol | 2.1.1.64 | - | -
S-adenosyl-L-methionine:3-polyprenylcatechol 1-O-methyltransferase | S-Adenosyl-L-methionine + 3-Polyprenylcatechol ⇌ S-Adenosyl-homocysteine + 2-Polyprenyl-6-methoxyphenol | cytosol | 2.1.1.- | - | -
rxn03397 | S-Adenosyl-L-methionine + 2-Octaprenyl-6-methoxy-1,4-benzoquinone → S-Adenosyl-homocysteine + H+ + 2-Octaprenyl-3-methyl-6-methoxy-1,4-benzoquinone | cytosol | 2.1.1.- | - | -
rxn04674 | S-Adenosyl-L-methionine + Demethylphylloquinone → S-Adenosyl-homocysteine + H+ + Vitamin K1 | cytosol | 2.1.1.- | - | -
s-adenosylmethione:2-demethylmenaquinol methyltransferase | S-Adenosyl-L-methionine + H+ + 2dmmq7 → S-Adenosyl-homocysteine + mql7 | cytosol | 2.1.1.- | - | -

Subsystem: Ubiquinone and other terpenoid-quinone biosynthesis